3,4,6-trichlorocatechol degradation in Phycisphaera mikurensis
Subsystem of Phycisphaera-mikurensis (paromita98/RECONSTRUCTION-OF-GENOME-SCALE-METABOLIC-MODEL), a genome-scale metabolic model of Phycisphaera mikurensis. It holds 3 reactions and 1 gene.

1. 3-oxoadipate:NAD+ oxidoreductase (rxn02141_c0), EC 1.3.1.32
   H+ + NADH + Maleylacetate => NAD + 3-Oxoadipate  (cytosol)
   Genes: NC_017080_1_3040676_3042100

2. 3-oxoadipate:NADP+ oxidoreductase (rxn02142_c0), EC 1.3.1.32
   H+ + NADPH + Maleylacetate => NADP + 3-Oxoadipate  (cytosol)
   Genes: NC_017080_1_3040676_3042100

3. maleylacetate reductase (rxn16086_c0), EC 1.3.1.32
   H+ + NADH + 5-Methylmaleylacetate => NAD + 2-Methyl-3-oxoadipate  (cytosol)
   Genes: NC_017080_1_3040676_3042100